A KEGG organism pathway
Organism: Mesorhizobium ciceri biovar biserrulae (Prokaryotes > Bacteria > Alphaproteobacteria > Mesorhizobium) (part 2 of 10)
Genes are placed on KEGG's reference pathway by orthology. The organism may not use every step.

## Reaction sequence 7
(6) Aminoimidazole ribotide <=> 5-Carboxyamino-1-(5-phospho-D-ribosyl)imidazole. ATP + Aminoimidazole ribotide + HCO3- <=> ADP + Orthophosphate + 5-Carboxyamino-1-(5-phospho-D-ribosyl)imidazole (R07404, EC 6.3.4.18). Catalysed by 5-(carboxyamino)imidazole ribonucleotide synthase: Mesci_1354.
(7) 5-Carboxyamino-1-(5-phospho-D-ribosyl)imidazole <=> 1-(5-Phospho-D-ribosyl)-5-amino-4-imidazolecarboxylate (R07405, EC 5.4.99.18). Catalysed by 5-(carboxyamino)imidazole ribonucleotide mutase: Mesci_1355.
(8) 1-(5-Phospho-D-ribosyl)-5-amino-4-imidazolecarboxylate <=> 1-(5'-Phosphoribosyl)-5-amino-4-(N-succinocarboxamide)-imidazole. ATP + 1-(5-Phospho-D-ribosyl)-5-amino-4-imidazolecarboxylate + L-Aspartate <=> ADP + Orthophosphate + 1-(5'-Phosphoribosyl)-5-amino-4-(N-succinocarboxamide)-imidazole (R04591, EC 6.3.2.6). Catalysed by phosphoribosylaminoimidazole-succinocarboxamide synthase: Mesci_2212, Mesci_4354.
(9) 1-(5'-Phosphoribosyl)-5-amino-4-(N-succinocarboxamide)-imidazole <=> 1-(5'-Phosphoribosyl)-5-amino-4-imidazolecarboxamide. 1-(5'-Phosphoribosyl)-5-amino-4-(N-succinocarboxamide)-imidazole <=> Fumarate + 1-(5'-Phosphoribosyl)-5-amino-4-imidazolecarboxamide (R04559, EC 4.3.2.2). Catalysed by adenylosuccinate lyase: Mesci_4348.
(10) 1-(5'-Phosphoribosyl)-5-amino-4-imidazolecarboxamide <=> 1-(5'-Phosphoribosyl)-5-formamido-4-imidazolecarboxamide. 10-Formyltetrahydrofolate + 1-(5'-Phosphoribosyl)-5-amino-4-imidazolecarboxamide <=> Tetrahydrofolate + 1-(5'-Phosphoribosyl)-5-formamido-4-imidazolecarboxamide (R04560, EC 2.1.2.3). Catalysed by phosphoribosylaminoimidazolecarboxamide formyltransferase / IMP cyclohydrolase: Mesci_1152.
(11) 1-(5'-Phosphoribosyl)-5-formamido-4-imidazolecarboxamide <=> IMP. IMP + H2O <=> 1-(5'-Phosphoribosyl)-5-formamido-4-imidazolecarboxamide (R01127, EC 3.5.4.10). Catalysed by phosphoribosylaminoimidazolecarboxamide formyltransferase / IMP cyclohydrolase: Mesci_1152.

## Reaction sequence 8
(1) alpha-D-Glucose <=> alpha-D-Glucose 6-phosphate. ATP + alpha-D-Glucose <=> ADP + alpha-D-Glucose 6-phosphate (R01786, EC 2.7.1.2). Catalysed by glucokinase: Mesci_0754; glucokinase: Mesci_5191. Alternatively: Polyphosphate + alpha-D-Glucose <=> Polyphosphate + alpha-D-Glucose 6-phosphate (R02189, EC 2.7.1.63). Catalysed by polyphosphate glucokinase: Mesci_1059.
(2) alpha-D-Glucose 6-phosphate <=> D-Fructose 6-phosphate. Reaction R13199 (Mesci_0125), as in step 9 of reaction sequence 4.
(3) D-Fructose 6-phosphate <=> D-Fructose 1,6-bisphosphate. ATP + D-Fructose 6-phosphate <=> ADP + D-Fructose 1,6-bisphosphate (R00756, EC 2.7.1.11). Catalysed by ATP-dependent phosphofructokinase / diphosphate-dependent phosphofructokinase: Mesci_0410.
(4) D-Fructose 1,6-bisphosphate <=> Glycerone phosphate + D-Glyceraldehyde 3-phosphate. Reaction R01068 (Mesci_1393, Mesci_4282, Mesci_5178, Mesci_5202), as in step 5 of reaction sequence 2.
(5) Glycerone phosphate <=> D-Glyceraldehyde 3-phosphate. Reaction R01015 (Mesci_3956), as in step 4 of reaction sequence 2.
(6) D-Glyceraldehyde 3-phosphate <=> 3-Phospho-D-glyceroyl phosphate. Reaction R01061 (Mesci_1396), as in step 3 of reaction sequence 2.
(7) 3-Phospho-D-glyceroyl phosphate <=> 3-Phospho-D-glycerate. Reaction R01512 (Mesci_1394), as in step 2 of reaction sequence 2.
(8) 3-Phospho-D-glycerate <=> 2-Phospho-D-glycerate. 2-Phospho-D-glycerate <=> 3-Phospho-D-glycerate (R01518, EC 5.4.2.11). Catalysed by 2,3-bisphosphoglycerate-dependent phosphoglycerate mutase: Mesci_0751.
(9) 2-Phospho-D-glycerate <=> Phosphoenolpyruvate. 2-Phospho-D-glycerate <=> Phosphoenolpyruvate + H2O (R00658, EC 4.2.1.11). Catalysed by enolase 1/2/3: Mesci_3693.
(10) Phosphoenolpyruvate <=> Pyruvate. ATP + Pyruvate <=> ADP + Phosphoenolpyruvate (R00200, EC 2.7.1.40). Catalysed by pyruvate kinase: Mesci_1349.

## Reaction sequence 9
(1) Uroporphyrinogen III <=> Precorrin 2. 2 S-Adenosyl-L-methionine + Uroporphyrinogen III <=> 2 S-Adenosyl-L-homocysteine + Precorrin 2 (R03194, EC 2.1.1.107). Catalysed by uroporphyrin-III C-methyltransferase / precorrin-2 dehydrogenase / sirohydrochlorin ferrochelatase: Mesci_1716; uroporphyrin-III C-methyltransferase: Mesci_3271.
(2) Precorrin 2 <=> Precorrin 3A. S-Adenosyl-L-methionine + Precorrin 2 <=> S-Adenosyl-L-homocysteine + Precorrin 3A + H+ (R03948, EC 2.1.1.130). Catalysed by precorrin-2/cobalt-factor-2 C20-methyltransferase: Mesci_3277.
(3) Precorrin 3A <=> Precorrin 3B. Precorrin 3A + Oxygen + NADH + H+ <=> Precorrin 3B + NAD+ + H2O (R05217, EC 1.14.13.83). Catalysed by precorrin-3B synthase: Mesci_3279.
(4) Precorrin 3B <=> Precorrin 4. S-Adenosyl-L-methionine + Precorrin 3B <=> S-Adenosyl-L-homocysteine + Precorrin 4 (R05180, EC 2.1.1.131). Catalysed by precorrin-3B C17-methyltransferase / cobalt-factor III methyltransferase: Mesci_3276.
(5) Precorrin 4 <=> Precorrin 5. S-Adenosyl-L-methionine + Precorrin 4 <=> S-Adenosyl-L-homocysteine + Precorrin 5 (R05181, EC 2.1.1.133). Catalysed by precorrin-4/cobalt-precorrin-4 C11-methyltransferase: Mesci_3272.
(6) Precorrin 5 <=> Precorrin 6X. Precorrin 6X + Acetate + S-Adenosyl-L-homocysteine <=> Precorrin 5 + S-Adenosyl-L-methionine + H2O (R05219, EC 2.1.1.152). Catalysed by precorrin-6A synthase: Mesci_3221.
(7) Precorrin 6X <=> Precorrin 6Y. Precorrin 6Y + NADP+ <=> Precorrin 6X + NADPH + H+ (R05150, EC 1.3.1.54). Catalysed by precorrin-6A/cobalt-precorrin-6A reductase: Mesci_3275.
(8) Precorrin 6Y <=> Precorrin 8X. 2 S-Adenosyl-L-methionine + Precorrin 6Y <=> 2 S-Adenosyl-L-homocysteine + Precorrin 8X + CO2 (R05149, EC 2.1.1.132). Catalysed by precorrin-6B C5,15-methyltransferase / cobalt-precorrin-6B C5,C15-methyltransferase: Mesci_3274.
(9) Precorrin 8X <=> Hydrogenobyrinate (R05177, EC 5.4.99.61). Catalysed by precorrin-8X/cobalt-precorrin-8 methylmutase: Mesci_3278.
(10) Hydrogenobyrinate <=> Hydrogenobyrinate a,c diamide. Hydrogenobyrinate + 2 L-Glutamine + 2 ATP + 2 H2O <=> Hydrogenobyrinate a,c diamide + 2 Orthophosphate + 2 L-Glutamate + 2 ADP (R05224, EC 6.3.5.9). Catalysed by cobyrinic acid a,c-diamide synthase: Mesci_3270.
(11) Hydrogenobyrinate a,c diamide <=> Cob(II)yrinate a,c diamide. Hydrogenobyrinate a,c diamide + Cobalt ion + ATP + H2O <=> Cob(II)yrinate a,c diamide + Orthophosphate + ADP + H+ (R05227, EC 6.6.1.2). Catalysed by cobaltochelatase CobN: Mesci_3280; cobaltochelatase CobS: Mesci_1517; cobaltochelatase CobT: Mesci_1519.

## Reaction sequence 10
(1) 5-Phospho-alpha-D-ribose 1-diphosphate <=> 1-(5-Phospho-D-ribosyl)-ATP. 1-(5-Phospho-D-ribosyl)-ATP + Diphosphate <=> ATP + 5-Phospho-alpha-D-ribose 1-diphosphate (R01071, EC 2.4.2.17). Catalysed by ATP phosphoribosyltransferase: Mesci_2533; ATP phosphoribosyltransferase regulatory subunit: Mesci_2532.
(2) 1-(5-Phospho-D-ribosyl)-ATP <=> Phosphoribosyl-AMP. 1-(5-Phospho-D-ribosyl)-ATP + H2O <=> Phosphoribosyl-AMP + Diphosphate (R04035, EC 3.6.1.31). Catalysed by phosphoribosyl-ATP pyrophosphohydrolase: Mesci_0475.
(3) Phosphoribosyl-AMP <=> 5-(5-Phospho-D-ribosylaminoformimino)-1-(5-phosphoribosyl)-imidazole-4-carboxamide. Phosphoribosyl-AMP + H2O <=> 5-(5-Phospho-D-ribosylaminoformimino)-1-(5-phosphoribosyl)-imidazole-4-carboxamide (R04037, EC 3.5.4.19). Catalysed by phosphoribosyl-AMP cyclohydrolase: Mesci_4209.
(4) 5-(5-Phospho-D-ribosylaminoformimino)-1-(5-phosphoribosyl)-imidazole-4-carboxamide <=> N-(5'-Phospho-D-1'-ribulosylformimino)-5-amino-1-(5''-phospho-D-ribosyl)-4-imidazolecarboxamide (R04640, EC 5.3.1.16). Catalysed by phosphoribosylformimino-5-aminoimidazole carboxamide ribotide isomerase: Mesci_0478, Mesci_4264.
(5) N-(5'-Phospho-D-1'-ribulosylformimino)-5-amino-1-(5''-phospho-D-ribosyl)-4-imidazolecarboxamide <=> D-erythro-1-(Imidazol-4-yl)glycerol 3-phosphate. N-(5'-Phospho-D-1'-ribulosylformimino)-5-amino-1-(5''-phospho-D-ribosyl)-4-imidazolecarboxamide + L-Glutamine <=> D-erythro-1-(Imidazol-4-yl)glycerol 3-phosphate + 1-(5'-Phosphoribosyl)-5-amino-4-imidazolecarboxamide + L-Glutamate (R04558, EC 4.3.2.10). Catalysed by imidazole glycerol-phosphate synthase subunit HisF: Mesci_0476; imidazole glycerol-phosphate synthase subunit HisH: Mesci_0480.
(6) D-erythro-1-(Imidazol-4-yl)glycerol 3-phosphate <=> 3-(Imidazol-4-yl)-2-oxopropyl phosphate. D-erythro-1-(Imidazol-4-yl)glycerol 3-phosphate <=> 3-(Imidazol-4-yl)-2-oxopropyl phosphate + H2O (R03457, EC 4.2.1.19). Catalysed by imidazoleglycerol-phosphate dehydratase: Mesci_0482.
(7) 3-(Imidazol-4-yl)-2-oxopropyl phosphate <=> L-Histidinol phosphate. L-Histidinol phosphate + 2-Oxoglutarate <=> 3-(Imidazol-4-yl)-2-oxopropyl phosphate + L-Glutamate (R03243, EC 2.6.1.9). Catalysed by histidinol-phosphate aminotransferase: Mesci_1537, Mesci_2597, Mesci_2661, Mesci_4841.
(8) L-Histidinol phosphate <=> L-Histidinol. L-Histidinol phosphate + H2O <=> L-Histidinol + Orthophosphate (R03013, EC 3.1.3.15). Catalysed by histidinol-phosphatase: Mesci_1873.
(9) L-Histidinol <=> L-Histidinal. L-Histidinol + NAD+ <=> L-Histidinal + NADH + H+ (R03012, EC 1.1.1.23). Catalysed by histidinol dehydrogenase: Mesci_2368, Mesci_2664.
(10) L-Histidinal <=> L-Histidine. L-Histidinal + H2O + NAD+ <=> L-Histidine + NADH + H+ (R01163, EC 1.1.1.23). Catalysed by histidinol dehydrogenase: Mesci_2368, Mesci_2664.

## Reaction sequence 11
(1) L-Aspartate <=> 4-Phospho-L-aspartate. ATP + L-Aspartate <=> ADP + 4-Phospho-L-aspartate (R00480, EC 2.7.2.4). Catalysed by aspartate kinase: Mesci_1612.
(2) 4-Phospho-L-aspartate <=> L-Aspartate 4-semialdehyde. L-Aspartate 4-semialdehyde + Orthophosphate + NADP+ <=> 4-Phospho-L-aspartate + NADPH + H+ (R02291, EC 1.2.1.11). Catalysed by aspartate-semialdehyde dehydrogenase: Mesci_0935.
(3) L-Aspartate 4-semialdehyde <=> (2S,4S)-4-Hydroxy-2,3,4,5-tetrahydrodipicolinate. L-Aspartate 4-semialdehyde + Pyruvate <=> (2S,4S)-4-Hydroxy-2,3,4,5-tetrahydrodipicolinate + H2O (R10147, EC 4.3.3.7). Catalysed by 4-hydroxy-tetrahydrodipicolinate synthase: Mesci_4019, Mesci_4833.
(4) (2S,4S)-4-Hydroxy-2,3,4,5-tetrahydrodipicolinate <=> 2,3,4,5-Tetrahydrodipicolinate. 2,3,4,5-Tetrahydrodipicolinate + NAD+ + H2O <=> (2S,4S)-4-Hydroxy-2,3,4,5-tetrahydrodipicolinate + NADH + H+ (R04198, EC 1.17.1.8). Catalysed by 4-hydroxy-tetrahydrodipicolinate reductase: Mesci_0752, Mesci_4691. Alternatively: 2,3,4,5-Tetrahydrodipicolinate + NADP+ + H2O <=> (2S,4S)-4-Hydroxy-2,3,4,5-tetrahydrodipicolinate + NADPH + H+ (R04199, EC 1.17.1.8). Catalysed by 4-hydroxy-tetrahydrodipicolinate reductase: Mesci_0752, Mesci_4691.
(5) 2,3,4,5-Tetrahydrodipicolinate <=> N-Succinyl-2-L-amino-6-oxoheptanedioate. Succinyl-CoA + 2,3,4,5-Tetrahydrodipicolinate + H2O <=> CoA + N-Succinyl-2-L-amino-6-oxoheptanedioate (R04365, EC 2.3.1.117). Catalysed by 2,3,4,5-tetrahydropyridine-2,6-dicarboxylate N-succinyltransferase: Mesci_0612.
(6) N-Succinyl-2-L-amino-6-oxoheptanedioate <=> N-Succinyl-LL-2,6-diaminoheptanedioate. N-Succinyl-LL-2,6-diaminoheptanedioate + 2-Oxoglutarate <=> N-Succinyl-2-L-amino-6-oxoheptanedioate + L-Glutamate (R04475, EC 2.6.1.17). Catalysed by acetylornithine/N-succinyldiaminopimelate aminotransferase: Mesci_5987.
(7) N-Succinyl-LL-2,6-diaminoheptanedioate <=> LL-2,6-Diaminoheptanedioate. N-Succinyl-LL-2,6-diaminoheptanedioate + H2O <=> Succinate + LL-2,6-Diaminoheptanedioate (R02734, EC 3.5.1.18). Catalysed by succinyl-diaminopimelate desuccinylase: Mesci_0607, Mesci_3415.
(8) LL-2,6-Diaminoheptanedioate <=> meso-2,6-Diaminoheptanedioate (R02735, EC 5.1.1.7). Catalysed by diaminopimelate epimerase: Mesci_0982.
(9) meso-2,6-Diaminoheptanedioate <=> L-Lysine. meso-2,6-Diaminoheptanedioate <=> L-Lysine + CO2 (R00451, EC 4.1.1.20). Catalysed by diaminopimelate decarboxylase: Mesci_1559.

## Reaction sequence 12
(1) GTP <=> Formamidopyrimidine nucleoside triphosphate. Reaction R00428 (Mesci_4208), as in step 1 of reaction sequence 3.
(2) Formamidopyrimidine nucleoside triphosphate <=> 2,5-Diaminopyrimidine nucleoside triphosphate. Reaction R05046 (Mesci_4208), as in step 2 of reaction sequence 3.
(3) 2,5-Diaminopyrimidine nucleoside triphosphate <=> 2,5-Diamino-6-(5'-triphosphoryl-3',4'-trihydroxy-2'-oxopentyl)-amino-4-oxopyrimidine. Reaction R05048 (Mesci_4208), as in step 3 of reaction sequence 3.
(4) 2,5-Diamino-6-(5'-triphosphoryl-3',4'-trihydroxy-2'-oxopentyl)-amino-4-oxopyrimidine <=> 7,8-Dihydroneopterin 3'-triphosphate. Reaction R04639 (Mesci_4208), as in step 4 of reaction sequence 3.
(5) 7,8-Dihydroneopterin 3'-triphosphate <=> 6-Carboxy-5,6,7,8-tetrahydropterin. 7,8-Dihydroneopterin 3'-triphosphate + H2O <=> 6-Carboxy-5,6,7,8-tetrahydropterin + Acetaldehyde + Triphosphate (R09959, EC 4.1.2.50). Catalysed by 6-pyruvoyltetrahydropterin/6-carboxytetrahydropterin synthase: Mesci_5561.
(6) 6-Carboxy-5,6,7,8-tetrahydropterin <=> 7-Carboxy-7-carbaguanine. 6-Carboxy-5,6,7,8-tetrahydropterin <=> 7-Carboxy-7-carbaguanine + Ammonia (R10002, EC 4.3.99.3). Catalysed by 7-carboxy-7-deazaguanine synthase: Mesci_5560.
(7) 7-Carboxy-7-carbaguanine <=> 7-Cyano-7-carbaguanine. 2 ATP + Ammonia + 7-Carboxy-7-carbaguanine <=> 2 AMP + 2 Diphosphate + 7-Cyano-7-carbaguanine (R09978, EC 6.3.4.20). Catalysed by 7-cyano-7-deazaguanine synthase: Mesci_5562.
(8) 7-Cyano-7-carbaguanine <=> 7-Aminomethyl-7-carbaguanine. 7-Aminomethyl-7-carbaguanine + 2 NADP+ <=> 7-Cyano-7-carbaguanine + 2 NADPH + 2 H+ (R07605, EC 1.7.1.13). Catalysed by 7-cyano-7-deazaguanine reductase: Mesci_4560.

## Reaction sequence 13
(1) Phosphoenolpyruvate + D-Erythrose 4-phosphate <=> 2-Dehydro-3-deoxy-D-arabino-heptonate 7-phosphate. Phosphoenolpyruvate + D-Erythrose 4-phosphate + H2O <=> 2-Dehydro-3-deoxy-D-arabino-heptonate 7-phosphate + Orthophosphate (R01826, EC 2.5.1.54). Catalysed by 3-deoxy-7-phosphoheptulonate synthase: Mesci_0498, Mesci_4129.
(2) 2-Dehydro-3-deoxy-D-arabino-heptonate 7-phosphate <=> 3-Dehydroquinate. 2-Dehydro-3-deoxy-D-arabino-heptonate 7-phosphate <=> 3-Dehydroquinate + Orthophosphate (R03083, EC 4.2.3.4). Catalysed by 3-dehydroquinate synthase: Mesci_1508.
(3) 3-Dehydroquinate <=> 3-Dehydroshikimate. 3-Dehydroquinate <=> 3-Dehydroshikimate + H2O (R03084, EC 4.2.1.10). Catalysed by 3-dehydroquinate dehydratase II: Mesci_3559.
(4) 3-Dehydroshikimate <=> Shikimate. Shikimate + NADP+ <=> 3-Dehydroshikimate + NADPH + H+ (R02413, EC 1.1.1.25). Catalysed by shikimate dehydrogenase: Mesci_0866.
(5) Shikimate <=> Shikimate 3-phosphate. ATP + Shikimate <=> ADP + Shikimate 3-phosphate (R02412, EC 2.7.1.71). Catalysed by shikimate kinase: Mesci_1507.
(6) Shikimate 3-phosphate <=> 5-O-(1-Carboxyvinyl)-3-phosphoshikimate. Phosphoenolpyruvate + Shikimate 3-phosphate <=> Orthophosphate + 5-O-(1-Carboxyvinyl)-3-phosphoshikimate (R03460, EC 2.5.1.19). Catalysed by 3-phosphoshikimate 1-carboxyvinyltransferase: Mesci_0310.
(7) 5-O-(1-Carboxyvinyl)-3-phosphoshikimate <=> Chorismate. 5-O-(1-Carboxyvinyl)-3-phosphoshikimate <=> Chorismate + Orthophosphate (R01714, EC 4.2.3.5). Catalysed by chorismate synthase: Mesci_5047.

## Reaction sequence 14
(1) D-Fructose 6-phosphate <=> D-Glucosamine 6-phosphate. L-Glutamine + D-Fructose 6-phosphate <=> L-Glutamate + D-Glucosamine 6-phosphate (R00768, EC 2.6.1.16). Catalysed by glutamine---fructose-6-phosphate transaminase (isomerizing): Mesci_0713, Mesci_4136, Mesci_5525.
(2) D-Glucosamine 6-phosphate <=> alpha-D-Glucosamine 1-phosphate. alpha-D-Glucosamine 1-phosphate <=> D-Glucosamine 6-phosphate (R02060, EC 5.4.2.10). Catalysed by phosphoglucosamine mutase: Mesci_1300.
(3) alpha-D-Glucosamine 1-phosphate <=> N-Acetyl-alpha-D-glucosamine 1-phosphate. Acetyl-CoA + alpha-D-Glucosamine 1-phosphate <=> CoA + N-Acetyl-alpha-D-glucosamine 1-phosphate (R05332, EC 2.3.1.157). Catalysed by bifunctional UDP-N-acetylglucosamine pyrophosphorylase / glucosamine-1-phosphate N-acetyltransferase: Mesci_4137.
(4) N-Acetyl-alpha-D-glucosamine 1-phosphate <=> UDP-N-acetyl-alpha-D-glucosamine. UTP + N-Acetyl-alpha-D-glucosamine 1-phosphate <=> Diphosphate + UDP-N-acetyl-alpha-D-glucosamine (R00416, EC 2.7.7.23). Catalysed by bifunctional UDP-N-acetylglucosamine pyrophosphorylase / glucosamine-1-phosphate N-acetyltransferase: Mesci_4137.
(5) UDP-N-acetyl-alpha-D-glucosamine <=> UDP-N-acetyl-3-(1-carboxyvinyl)-D-glucosamine. Phosphoenolpyruvate + UDP-N-acetyl-alpha-D-glucosamine <=> UDP-N-acetyl-3-(1-carboxyvinyl)-D-glucosamine + Orthophosphate (R00660, EC 2.5.1.7). Catalysed by UDP-N-acetylglucosamine 1-carboxyvinyltransferase: Mesci_2370.
(6) UDP-N-acetyl-3-(1-carboxyvinyl)-D-glucosamine <=> UDP-N-acetylmuramate. UDP-N-acetylmuramate + NAD+ <=> UDP-N-acetyl-3-(1-carboxyvinyl)-D-glucosamine + NADH + H+ (R03191, EC 1.3.1.98). Catalysed by UDP-N-acetylmuramate dehydrogenase: Mesci_3152. Alternatively: UDP-N-acetylmuramate + NADP+ <=> UDP-N-acetyl-3-(1-carboxyvinyl)-D-glucosamine + NADPH + H+ (R03192, EC 1.3.1.98). Catalysed by UDP-N-acetylmuramate dehydrogenase: Mesci_3152.

## Reaction sequence 15
(1) Chorismate <=> Anthranilate. Chorismate + Ammonia <=> Anthranilate + Pyruvate + H2O (R00985, EC 4.1.3.27). Catalysed by anthranilate synthase: Mesci_2100. Alternatively: Chorismate + L-Glutamine <=> Anthranilate + Pyruvate + L-Glutamate (R00986, EC 4.1.3.27). Catalysed by anthranilate synthase: Mesci_2100.
(2) Anthranilate <=> N-(5-Phospho-D-ribosyl)anthranilate. N-(5-Phospho-D-ribosyl)anthranilate + Diphosphate <=> Anthranilate + 5-Phospho-alpha-D-ribose 1-diphosphate (R01073, EC 2.4.2.18). Catalysed by anthranilate phosphoribosyltransferase: Mesci_3958.
(3) N-(5-Phospho-D-ribosyl)anthranilate <=> 1-(2-Carboxyphenylamino)-1-deoxy-D-ribulose 5-phosphate (R03509, EC 5.3.1.24). Catalysed by phosphoribosylanthranilate isomerase: Mesci_0449.
(4) 1-(2-Carboxyphenylamino)-1-deoxy-D-ribulose 5-phosphate <=> Indoleglycerol phosphate. 1-(2-Carboxyphenylamino)-1-deoxy-D-ribulose 5-phosphate <=> Indoleglycerol phosphate + CO2 + H2O (R03508, EC 4.1.1.48). Catalysed by indole-3-glycerol phosphate synthase: Mesci_3959.
(5) Indoleglycerol phosphate <=> L-Tryptophan. L-Serine + Indoleglycerol phosphate <=> L-Tryptophan + D-Glyceraldehyde 3-phosphate + H2O (R02722, EC 4.2.1.20). Catalysed by tryptophan synthase alpha chain: Mesci_0451; tryptophan synthase beta chain: Mesci_0450.

## Reaction sequence 16
(1) L-Glutamate <=> N-Acetyl-L-glutamate. Acetyl-CoA + L-Glutamate <=> CoA + N-Acetyl-L-glutamate (R00259, EC 2.3.1.1). Catalysed by glutamate N-acetyltransferase / amino-acid N-acetyltransferase: Mesci_1595; N-acetylglutamate synthase: Mesci_4429.
(2) N-Acetyl-L-glutamate <=> N-Acetyl-L-glutamate 5-phosphate. ATP + N-Acetyl-L-glutamate <=> ADP + N-Acetyl-L-glutamate 5-phosphate (R02649, EC 2.7.2.8). Catalysed by acetylglutamate kinase: Mesci_0621.
(3) N-Acetyl-L-glutamate 5-phosphate <=> N-Acetyl-L-glutamate 5-semialdehyde. N-Acetyl-L-glutamate 5-semialdehyde + Orthophosphate + NADP+ <=> N-Acetyl-L-glutamate 5-phosphate + NADPH + H+ (R03443, EC 1.2.1.38). Catalysed by N-acetyl-gamma-glutamyl-phosphate reductase: Mesci_4441.
(4) N-Acetyl-L-glutamate 5-semialdehyde <=> N-Acetylornithine. N-Acetylornithine + 2-Oxoglutarate <=> N-Acetyl-L-glutamate 5-semialdehyde + L-Glutamate (R02283, EC 2.6.1.11). Catalysed by acetylornithine/N-succinyldiaminopimelate aminotransferase: Mesci_5987.
(5) N-Acetylornithine <=> L-Ornithine. N-Acetylornithine + H2O <=> Acetate + L-Ornithine (R00669, EC 3.5.1.16). Catalysed by acetylornithine deacetylase: Mesci_2377, Mesci_2635, Mesci_5240. Alternatively: N-Acetylornithine + L-Glutamate <=> L-Ornithine + N-Acetyl-L-glutamate (R02282, EC 2.3.1.35). Catalysed by glutamate N-acetyltransferase / amino-acid N-acetyltransferase: Mesci_1595.

## Reaction sequence 17
(1) Uracil <=> 5,6-Dihydrouracil. 5,6-Dihydrouracil + NAD+ <=> Uracil + NADH + H+ (R00977, EC 1.3.1.1). Catalysed by dihydropyrimidine dehydrogenase (NAD+) subunit PreT: Mesci_3085; dihydropyrimidine dehydrogenase (NAD+) subunit PreA: Mesci_3086.
(2) 5,6-Dihydrouracil <=> 3-Ureidopropionate. 5,6-Dihydrouracil + H2O <=> 3-Ureidopropionate (R02269, EC 3.5.2.2). Catalysed by dihydropyrimidinase: Mesci_3102.
(3) 3-Ureidopropionate <=> beta-Alanine. 3-Ureidopropionate + H2O <=> beta-Alanine + CO2 + Ammonia (R00905, EC 3.5.1.6). Catalysed by beta-ureidopropionase / N-carbamoyl-L-amino-acid hydrolase: Mesci_3101, Mesci_4695.
(4) New starting compound: Thymine <=> (R)-5,6-Dihydrothymine. (R)-5,6-Dihydrothymine + NAD+ <=> Thymine + NADH + H+ (R11026, EC 1.3.1.1). Catalysed by dihydropyrimidine dehydrogenase (NAD+) subunit PreT: Mesci_3085; dihydropyrimidine dehydrogenase (NAD+) subunit PreA: Mesci_3086.
(5) (R)-5,6-Dihydrothymine <=> (R)-3-Ureidoisobutyrate. (R)-5,6-Dihydrothymine + H2O <=> (R)-3-Ureidoisobutyrate (R03055, EC 3.5.2.2). Catalysed by dihydropyrimidinase: Mesci_3102.
(6) (R)-3-Ureidoisobutyrate <=> (R)-3-Amino-2-methylpropanoate. (R)-3-Ureidoisobutyrate + H2O <=> (R)-3-Amino-2-methylpropanoate + CO2 + Ammonia (R04666, EC 3.5.1.6). Catalysed by beta-ureidopropionase / N-carbamoyl-L-amino-acid hydrolase: Mesci_3101, Mesci_4695.

## Reaction sequence 18
(1) Acetyl-CoA + Oxaloacetate <=> Citrate. Reaction R00351 (Mesci_1331, Mesci_1332, Mesci_3969), as in step 1 of reaction sequence 5.
(2) Citrate <=> cis-Aconitate. Reaction R01325 (Mesci_0969), as in step 2 of reaction sequence 5.
(3) cis-Aconitate <=> Isocitrate. Reaction R01900 (Mesci_0969), as in step 2 of reaction sequence 5.
(4) Isocitrate <=> Glyoxylate. Isocitrate <=> Succinate + Glyoxylate (R00479, EC 4.1.3.1). Catalysed by isocitrate/methylisocitrate lyase: Mesci_2416.
(5) Acetyl-CoA + Glyoxylate <=> (S)-Malate. (S)-Malate + CoA <=> Acetyl-CoA + H2O + Glyoxylate (R00472, EC 2.3.3.9). Catalysed by malate synthase: Mesci_0739.
(6) (S)-Malate <=> Oxaloacetate. Reaction R00342 (Mesci_0987), as in step 10 of reaction sequence 5.

## Reaction sequence 19
(1) L-Aspartate <=> 4-Phospho-L-aspartate. Reaction R00480 (Mesci_1612), as in step 1 of reaction sequence 11.
(2) 4-Phospho-L-aspartate <=> L-Aspartate 4-semialdehyde. Reaction R02291 (Mesci_0935), as in step 2 of reaction sequence 11.
(3) L-Aspartate 4-semialdehyde <=> L-Homoserine. L-Homoserine + NAD+ <=> L-Aspartate 4-semialdehyde + NADH + H+ (R01773, EC 1.1.1.3). Catalysed by homoserine dehydrogenase: Mesci_4216. Alternatively: L-Homoserine + NADP+ <=> L-Aspartate 4-semialdehyde + NADPH + H+ (R01775, EC 1.1.1.3). Catalysed by homoserine dehydrogenase: Mesci_4216.
(4) L-Homoserine <=> O-Phospho-L-homoserine. ATP + L-Homoserine <=> ADP + O-Phospho-L-homoserine (R01771, EC 2.7.1.39). Catalysed by homoserine kinase type II: Mesci_5016.
(5) O-Phospho-L-homoserine <=> L-Threonine. O-Phospho-L-homoserine + H2O <=> L-Threonine + Orthophosphate (R01466, EC 4.2.3.1). Catalysed by threonine synthase: Mesci_5007.

## Reaction sequence 20
(1) Betaine <=> N,N-Dimethylglycine. Betaine + NADH + H+ + Oxygen <=> N,N-Dimethylglycine + NAD+ + Formaldehyde + H2O (R13016, EC 1.14.13.251). Catalysed by glycine betaine monooxygenase A: Mesci_0398; glycine betaine monooxygenase B: Mesci_0399.
(2) N,N-Dimethylglycine <=> Sarcosine. N,N-Dimethylglycine + Tetrahydrofolate + Electron-transferring flavoprotein <=> Sarcosine + 5,10-Methylenetetrahydrofolate + Reduced electron-transferring flavoprotein (R01565, EC 1.5.8.4). Catalysed by dimethylglycine dehydrogenase: Mesci_0276, Mesci_3080, Mesci_3179, Mesci_3332, Mesci_3392, Mesci_3401, Mesci_5747.
(3) Sarcosine <=> Glycine. Sarcosine + H2O + Oxygen <=> Glycine + Formaldehyde + Hydrogen peroxide (R00610, EC 1.5.3.1). Catalysed by sarcosine oxidase, subunit alpha: Mesci_0279, Mesci_1816; sarcosine oxidase, subunit beta: Mesci_0277, Mesci_1813; sarcosine oxidase, subunit delta: Mesci_0278, Mesci_1815; sarcosine oxidase, subunit gamma: Mesci_0280, Mesci_1817. Alternatively: Sarcosine + Tetrahydrofolate + Oxygen <=> Glycine + 5,10-Methylenetetrahydrofolate + Hydrogen peroxide (R12967, EC 1.5.3.24). Catalysed by sarcosine oxidase, subunit alpha: Mesci_0279, Mesci_1816; sarcosine oxidase, subunit beta: Mesci_0277, Mesci_1813; sarcosine oxidase, subunit delta: Mesci_0278, Mesci_1815; sarcosine oxidase, subunit gamma: Mesci_0280, Mesci_1817.
(4) Glycine <=> L-Serine. 5,10-Methylenetetrahydrofolate + Glycine + H2O <=> Tetrahydrofolate + L-Serine (R00945, EC 2.1.2.1). Catalysed by glycine hydroxymethyltransferase: Mesci_2043, Mesci_4481, Mesci_5634.
(5) L-Serine <=> Pyruvate. L-Serine <=> Pyruvate + Ammonia (R00220, EC 4.3.1.17, 4.3.1.19). Catalysed by L-serine dehydratase: Mesci_4002; threonine dehydratase: Mesci_0790, Mesci_1558, Mesci_2505, Mesci_2617, Mesci_3525, Mesci_4922.

## Reaction sequence 21 (genes listed for only part of it)
(1) AMP <=> IMP. Reaction R00181. No gene is listed for this step.
(2) IMP <=> Inosine. IMP + H2O <=> Inosine + Orthophosphate (R01126, EC 3.1.3.5). Catalysed by 5'-nucleotidase: Mesci_5666; 5'/3'-nucleotidase: Mesci_1472, Mesci_3499; 5'-nucleotidase / UDP-sugar diphosphatase: Mesci_1888.
(3) From the substrate of step 1: AMP <=> Adenosine. AMP + H2O <=> Adenosine + Orthophosphate (R00183, EC 3.1.3.5). Catalysed by 5'-nucleotidase: Mesci_5666; 5'/3'-nucleotidase: Mesci_1472, Mesci_3499; 5'-nucleotidase / UDP-sugar diphosphatase: Mesci_1888.
(4) Adenosine <=> Inosine. Adenosine + H2O <=> Inosine + Ammonia (R01560, EC 3.5.4.4). Catalysed by adenosine deaminase: Mesci_1782; purine-nucleoside/S-methyl-5'-thioadenosine phosphorylase / adenosine deaminase: Mesci_2166.
(5) Inosine <=> Hypoxanthine. Inosine + Orthophosphate <=> Hypoxanthine + alpha-D-Ribose 1-phosphate (R01863, EC 2.4.2.1). Catalysed by purine-nucleoside phosphorylase: Mesci_1786; purine-nucleoside phosphorylase: Mesci_4082; purine-nucleoside/S-methyl-5'-thioadenosine phosphorylase / adenosine deaminase: Mesci_2166.
(6) Hypoxanthine <=> Xanthine. Hypoxanthine + NAD+ + H2O <=> Xanthine + NADH + H+ (R01768, EC 1.17.1.4). Catalysed by xanthine dehydrogenase YagR molybdenum-binding subunit: Mesci_2886, Mesci_2889, Mesci_3780; xanthine dehydrogenase YagS FAD-binding subunit: Mesci_2887, Mesci_2890, Mesci_3779; xanthine dehydrogenase small subunit: Mesci_0370; xanthine dehydrogenase large subunit: Mesci_0369; xanthine dehydrogenase YagT iron-sulfur-binding subunit: Mesci_2888, Mesci_2891, Mesci_3778.
(7) Xanthine <=> Urate. Xanthine + NAD+ + H2O <=> Urate + NADH + H+ (R02103, EC 1.17.1.4). Catalysed by xanthine dehydrogenase YagR molybdenum-binding subunit: Mesci_2886, Mesci_2889, Mesci_3780; xanthine dehydrogenase YagS FAD-binding subunit: Mesci_2887, Mesci_2890, Mesci_3779; xanthine dehydrogenase small subunit: Mesci_0370; xanthine dehydrogenase large subunit: Mesci_0369; xanthine dehydrogenase YagT iron-sulfur-binding subunit: Mesci_2888, Mesci_2891, Mesci_3778.

## Reaction sequence 22
(1) IMP <=> Xanthosine 5'-phosphate. IMP + NAD+ + H2O <=> Xanthosine 5'-phosphate + NADH + H+ (R01130, EC 1.1.1.205). Catalysed by IMP dehydrogenase: Mesci_4516.
(2) Xanthosine 5'-phosphate <=> GMP. ATP + Xanthosine 5'-phosphate + Ammonia <=> AMP + Diphosphate + GMP (R01230, EC 6.3.5.2). Catalysed by GMP synthase (glutamine-hydrolysing): Mesci_1054, Mesci_2548. Alternatively: ATP + Xanthosine 5'-phosphate + L-Glutamine + H2O <=> AMP + Diphosphate + GMP + L-Glutamate (R01231, EC 6.3.5.2). Catalysed by GMP synthase (glutamine-hydrolysing): Mesci_1054, Mesci_2548.
(3) GMP <=> GDP. ATP + GMP <=> ADP + GDP (R00332, EC 2.7.4.8). Catalysed by guanylate kinase: Mesci_4746.
(4) GDP <=> GTP. ATP + GDP <=> ADP + GTP (R00330, EC 2.7.4.6). Catalysed by nucleoside-diphosphate kinase: Mesci_4710.

## Reaction sequence 23
(1) UMP <=> UDP. ATP + UMP <=> ADP + UDP (R00158, EC 2.7.4.22). Catalysed by uridylate kinase: Mesci_3980.
(2) UDP <=> UTP. ATP + UDP <=> ADP + UTP (R00156, EC 2.7.4.6). Catalysed by nucleoside-diphosphate kinase: Mesci_4710.
(3) UTP <=> CTP. ATP + UTP + Ammonia <=> ADP + Orthophosphate + CTP (R00571, EC 6.3.4.2). Catalysed by CTP synthase: Mesci_3953. Alternatively: ATP + UTP + L-Glutamine + H2O <=> ADP + Orthophosphate + CTP + L-Glutamate (R00573, EC 6.3.4.2). Catalysed by CTP synthase: Mesci_3953.
(4) CTP <=> CDP. ATP + CDP <=> ADP + CTP (R00570, EC 2.7.4.6). Catalysed by nucleoside-diphosphate kinase: Mesci_4710.

## Reaction sequence 24
(1) D-Glucuronate <=> D-Fructuronate (R01482, EC 5.3.1.12). Catalysed by glucuronate isomerase: Mesci_1182.

Name of this pathway: Metabolic pathways - Mesorhizobium ciceri biovar biserrulae
KEGG pathway mci01100
